AGORA2 Staphylococcus aureus M1394: Transport, extracellular (part 2 of 2)
Organism: Staphylococcus aureus M1394
184 reactions and 147 genes.

- ATP [cytosol] + Glycylphenylalanine [extracellular space] + H2O [cytosol] → ADP [cytosol] + Glycylphenylalanine [cytosol] + H+ [cytosol] + phosphate [cytosol]. Glycyl-L-phenylalanine transport via ABC system, encoded by (U93_RS12855 or U93_RS12875) or (U93_RS12845 or U93_RS12885) or (U93_RS12850 or U93_RS12870) or U93_RS06985 or (U93_RS12860 or U93_RS12865 or U93_RS09320).
- ATP [cytosol] + Glycylproline [extracellular space] + H2O [cytosol] → ADP [cytosol] + Glycylproline [cytosol] + H+ [cytosol] + phosphate [cytosol]. Glycyl-L-proline transport via ABC system, encoded by (U93_RS12875 or U93_RS12855) or (U93_RS12885 or U93_RS12845) or (U93_RS12850 or U93_RS12870) or U93_RS06985 or (U93_RS09320 or U93_RS12865 or U93_RS12860).
- ATP [cytosol] + Glycyl-L-tyrosine [extracellular space] + H2O [cytosol] → ADP [cytosol] + Glycyl-L-tyrosine [cytosol] + H+ [cytosol] + phosphate [cytosol]. Glycyl-L-tyrosine transport via ABC system, encoded by (U93_RS12855 or U93_RS12875) or (U93_RS12885 or U93_RS12845) or (U93_RS12870 or U93_RS12850) or U93_RS06985 or (U93_RS09320 or U93_RS12860 or U93_RS12865).
- Glycine [extracellular space] + H+ [extracellular space] ⇌ Glycine [cytosol] + H+ [cytosol]. Glycine Reversible Transport via Proton Symport, encoded by 1158492.3.2477_7.peg or 1158492.3.575_7.peg.
- H2O [extracellular space] ⇌ H2O [cytosol]. H2O Transport via Diffusion, no gene assigned.
- Hydrogen sulfide [extracellular space] ⇌ Hydrogen sulfide [cytosol]. h2s transport (diffusion), no gene assigned.
- ATP [cytosol] + H2O [cytosol] + Protoheme [extracellular space] → ADP [cytosol] + H+ [cytosol] + Protoheme [cytosol] + phosphate [cytosol]. Heme transport via ABC system (EC 3.6.3.41), encoded by U93_RS05580 and U93_RS05575 and (U93_RS13090 or U93_RS08720 or U93_RS05585).
- ATP [cytosol] + H2O [cytosol] + Hg2+ [cytosol] → ADP [cytosol] + H+ [cytosol] + Hg2+ [extracellular space] + phosphate [cytosol]. Mercury (Hg+2) ABC transporter, encoded by U93_RS07430.
- L-histidine [cytosol] ⇌ L-histidine [extracellular space]. Transport of L-Histidine by Y+ Transporter, encoded by 1158492.3.454_16.peg.
- H+ [extracellular space] + L-isoleucine [extracellular space] ⇌ H+ [cytosol] + L-isoleucine [cytosol]. L-isoleucine reversible transport via proton symport, encoded by U93_RS09070 or U93_RS09655 or U93_RS14925.
- L-isoleucine [extracellular space] + Sodium [extracellular space] → L-isoleucine [cytosol] + Sodium [cytosol]. Transport of L-Isoleucine  via Sodium Symport, encoded by 1158492.3.2188_27.peg.
- H+ [extracellular space] + Inosine [extracellular space] ⇌ H+ [cytosol] + Inosine [cytosol]. Inosine Transport in via Proton Symport, Reversible, encoded by U93_RS10680.
- Lactose [extracellular space] + Phosphoenolpyruvate [cytosol] → Lactose 6-phosphate [cytosol] + Pyruvate [cytosol]. Lactose transport via PEP:Pyr PTS (EC 2.8.3.1), encoded by U93_RS05650 or U93_RS05655 or U93_RS05650.
- H+ [extracellular space] + L-leucine [extracellular space] ⇌ H+ [cytosol] + L-leucine [cytosol]. L-leucine reversible transport via proton symport, encoded by U93_RS09655 or U93_RS09070 or U93_RS14925.
- L-leucine [extracellular space] + Sodium [extracellular space] → L-leucine [cytosol] + Sodium [cytosol]. Transport of L-Leucine via Sodium Symport, encoded by 1158492.3.2188_27.peg.
- H+ [extracellular space] + L-lysine [cytosol] → H+ [cytosol] + L-lysine [extracellular space]. L-lysine transport out via proton antiport (cytoplasm to extracellular), encoded by U93_RS12055.
- H+ [extracellular space] + L-lactate [extracellular space] ⇌ H+ [cytosol] + L-lactate [cytosol]. L-Lactate Reversible Transport via Proton Symport, encoded by U93_RS06495 or U93_RS08695.
- L-malate [extracellular space] + Sodium [extracellular space] ⇌ L-malate [cytosol] + Sodium [cytosol]. na1[c]/malate symporter, encoded by U93_RS08105.
- H+ [extracellular space] + L-malate [extracellular space] ⇌ H+ [cytosol] + L-malate [cytosol]. L-malate reversible transport via proton symport, encoded by U93_RS08105.
- ATP [cytosol] + H2O [cytosol] + Maltohexaose [extracellular space] → ADP [cytosol] + H+ [cytosol] + Maltohexaose [cytosol] + phosphate [cytosol]. maltohexaose transport via ABC system, encoded by U93_RS09215 or U93_RS09220 or U93_RS09205 or U93_RS09210.
- ATP [cytosol] + H2O [cytosol] + maltotriose [extracellular space] → ADP [cytosol] + H+ [cytosol] + maltotriose [cytosol] + phosphate [cytosol]. Maltotriose transport via ABC system (EC 3.6.3), encoded by U93_RS09220 and U93_RS09215 and U93_RS09205 and U93_RS09210.
- ATP [cytosol] + H2O [cytosol] + Maltose [extracellular space] → ADP [cytosol] + H+ [cytosol] + Maltose [cytosol] + phosphate [cytosol]. maltose transport via ABC system (EC 3.6.3.19), encoded by U93_RS09205 or U93_RS09205 or (U93_RS09210 and U93_RS09215 and U93_RS09220).
- Maltose [extracellular space] + Phosphoenolpyruvate [cytosol] → Maltose 6-phosphate [cytosol] + Pyruvate [cytosol]. maltose transport via PEP:Pyr PTS, encoded by U93_RS13320 and U93_RS09345 and U93_RS09345 and unknown gene.
- D-Mannose 6-phosphate [extracellular space] + 2 phosphate [cytosol] → D-Mannose 6-phosphate [cytosol] + 2 phosphate [extracellular space]. Mannose-6-phosphate transport via phosphate antiport, encoded by U93_RS09245.
- ATP [cytosol] + H2O [cytosol] + D-Mannose [extracellular space] → ADP [cytosol] + H+ [cytosol] + D-Mannose [cytosol] + phosphate [cytosol]. mannose transport via ABC transporter, no gene assigned.
- D-Mannose [extracellular space] + Phosphoenolpyruvate [cytosol] → D-Mannose 6-phosphate [cytosol] + Pyruvate [cytosol]. D-mannose transport via PEP:Pyr PTS, encoded by unknown gene and U93_RS07845 and U93_RS13320 and U93_RS07845 and U93_RS07845.
- ATP [cytosol] + H2O [cytosol] + L-methionyl-L-alanine [extracellular space] → ADP [cytosol] + H+ [cytosol] + L-methionyl-L-alanine [cytosol] + phosphate [cytosol]. L-methionyl-L-alanine transport via ABC system, encoded by (U93_RS12875 or U93_RS12855) or (U93_RS12845 or U93_RS12885) or (U93_RS12850 or U93_RS12870) or U93_RS06985 or (U93_RS12860 or U93_RS12865 or U93_RS09320).
- ATP [cytosol] + H2O [cytosol] + D-Methionine [extracellular space] → ADP [cytosol] + H+ [cytosol] + D-Methionine [cytosol] + phosphate [cytosol]. D-methionine transport via ABC system, encoded by (U93_RS10290 or U93_RS12120) and unknown gene and (U93_RS10295 or U93_RS12125).
- ATP [cytosol] + H2O [cytosol] + L-Methionine Sulfoxide [extracellular space] → ADP [cytosol] + H+ [cytosol] + L-Methionine Sulfoxide [cytosol] + phosphate [cytosol]. L-methionine S-oxide transport via ABC system, encoded by (U93_RS10290 or U93_RS12120) and unknown gene and (U93_RS12125 or U93_RS10295).
- ATP [cytosol] + H2O [cytosol] + L-methionine-R-sulfoxide [extracellular space] → ADP [cytosol] + H+ [cytosol] + L-methionine-R-sulfoxide [cytosol] + phosphate [cytosol]. L-methionine R-oxide transport via ABC system, encoded by (U93_RS12125 or U93_RS10295) and unknown gene and (U93_RS10290 or U93_RS12120).
- ATP [cytosol] + H2O [cytosol] + L-methionine [extracellular space] → ADP [cytosol] + H+ [cytosol] + L-methionine [cytosol] + phosphate [cytosol]. L-methionine transport via ABC system, encoded by 1158492.3.1275_23.peg or 1158492.3.1276_24.peg or 1158492.3.1626_23.peg or 1158492.3.818_28.peg or 1158492.3.820_26.peg.
- H+ [extracellular space] + L-methionine [extracellular space] ⇌ H+ [cytosol] + L-methionine [cytosol]. L-methionine reversible transport via proton symport, encoded by 1158492.3.464.peg.
- Menaquinone 8 [cytosol] ⇌ Menaquinone 8 [extracellular space]. Menaquinone Secretion/ Uptake (Menaquinone 8), no gene assigned.
- D-Mannitol [extracellular space] + Phosphoenolpyruvate [cytosol] → D-Mannitol 1-phosphate [cytosol] + Pyruvate [cytosol]. mannitol transport via PEP:Pyr PTS, encoded by U93_RS05440 and unknown gene and U93_RS13320 and U93_RS05450 and U93_RS05440.
- ATP [cytosol] + H2O [cytosol] + Mn2+ [extracellular space] → ADP [cytosol] + H+ [cytosol] + Mn2+ [cytosol] + phosphate [cytosol]. manganese transport via ABC system (EC 3.6.3.35), encoded by U93_RS11225 and U93_RS11215 and U93_RS11220 and unknown gene.
- H+ [extracellular space] + Mn2+ [extracellular space] → H+ [cytosol] + Mn2+ [cytosol]. manganese transport in via proton symport, encoded by U93_RS13425.
- Menaquinone 7 [cytosol] → Menaquinone 7 [extracellular space]. Menaquinone 7 secretion, no gene assigned.
- H+ [cytosol] + Nicotinate [cytosol] ⇌ H+ [extracellular space] + Nicotinate [extracellular space]. Nicotinic acid transport by proton symport reversible, no gene assigned.
- H+ [extracellular space] + Sodium [cytosol] → H+ [cytosol] + Sodium [extracellular space]. sodium transport out via proton antiport, encoded by (U93_RS12955 or U93_RS11210 or U93_RS06850) or ((U93_RS12955 or U93_RS11210 or U93_RS06850) and U93_RS06165).
- H+ [cytosol] + Nicotinamide [cytosol] ⇌ H+ [extracellular space] + Nicotinamide [extracellular space]. Nicotinamide transport by proton symport reversible, no gene assigned.
- Ammonium [extracellular space] ⇌ Ammonium [cytosol]. Transport of Ammonium ion (EC 3.2.1.18), no gene assigned.
- ATP [cytosol] + H2O [cytosol] + nickel [extracellular space] → ADP [cytosol] + H+ [cytosol] + nickel [cytosol] + phosphate [cytosol]. nickel transport via ABC system (EC 3.6.3.24), encoded by U93_RS08120.
- H+ [extracellular space] + Nitrate [extracellular space] → H+ [cytosol] + Nitrate [cytosol]. nitrate transport in via proton symport, encoded by U93_RS06595.
- Nitrite [cytosol] + Nitrate [extracellular space] → Nitrite [extracellular space] + Nitrate [cytosol]. nitrate transport in via nitrite antiport, encoded by 1158492.3.526_15.peg.
- O2 [extracellular space] → O2 [cytosol]. O2 transport in via diffusion, no gene assigned.
- ATP [cytosol] + H2O [cytosol] + Lead [cytosol] → ADP [cytosol] + H+ [cytosol] + Lead [extracellular space] + phosphate [cytosol]. Lead (Pb+2) ABC transporter, encoded by U93_RS07430.
- Pimelate [extracellular space] ⇌ Pimelate [cytosol]. pimelate transport via diffusion, reversible, no gene assigned.
- ATP [cytosol] + H2O [cytosol] + phosphate [extracellular space] → ADP [cytosol] + H+ [cytosol] + 2 phosphate [cytosol]. phosphate transport via ABC system (EC 3.6.3.27), encoded by U93_RS14835 and U93_RS14830 and U93_RS14825 and U93_RS14820.
- H+ [extracellular space] + phosphate [extracellular space] → H+ [cytosol] + phosphate [cytosol]. PIt6b irreversible, encoded by U93_RS11375.
- 3 Sodium [extracellular space] + phosphate [extracellular space] → 3 Sodium [cytosol] + phosphate [cytosol]. PIt7ir, encoded by U93_RS08670.
- Sodium [extracellular space] + (R)-Pantothenate [extracellular space] → Sodium [cytosol] + (R)-Pantothenate [cytosol]. Pantothenate sodium symporter, encoded by 1158492.3.58_1.peg.
- H+ [cytosol] + Diphosphate [cytosol] → H+ [extracellular space] + Diphosphate [extracellular space]. Diphosphate export via proton symport, encoded by U93_RS11375.
- L-proline [extracellular space] ⇌ L-proline [cytosol]. Transport of Proline via Pat4, encoded by U93_RS10940.
- H+ [extracellular space] + L-proline [extracellular space] → H+ [cytosol] + L-proline [cytosol]. L proline transport in via proton symport, encoded by U93_RS10940.
- Sodium [extracellular space] + L-proline [extracellular space] → Sodium [cytosol] + L-proline [cytosol]. Na+/Proline-L Symporter, encoded by U93_RS04295.
- ATP [cytosol] + H2O [cytosol] + Putrescine [extracellular space] → ADP [cytosol] + H+ [cytosol] + phosphate [cytosol] + Putrescine [cytosol]. Putrescine-ABC transport (EC 3.6.3.31), encoded by U93_RS13400 and U93_RS13395 and unknown gene and U93_RS13405 and U93_RS13410 and unknown genes.
- H+ [extracellular space] + Riboflavin [extracellular space] ⇌ H+ [cytosol] + Riboflavin [cytosol]. riboflavin transport in via proton symport reversible, encoded by U93_RS15290.
- Phosphoenolpyruvate [cytosol] + Salicin [extracellular space] → Pyruvate [cytosol] + Salicin 6-phosphate [cytosol]. salicin transport via PEP:Pyr PTS, encoded by U93_RS13320 and unknown genes.
- Phosphoenolpyruvate [cytosol] + D-glucitol [extracellular space] → Pyruvate [cytosol] + D-Sorbitol 6-phosphate [cytosol]. D sorbitol transport via PEPPyr PTS, encoded by unknown genes and U93_RS13320 and unknown genes.
- H+ [extracellular space] + L-serine [extracellular space] ⇌ H+ [cytosol] + L-serine [cytosol]. L-serine reversible transport via proton symport, encoded by U93_RS16310 or U93_RS06845.
- ATP [cytosol] + H2O [cytosol] + Siroheme [extracellular space] → ADP [cytosol] + H+ [cytosol] + phosphate [cytosol] + Siroheme [cytosol]. Siroheme transport via ABC system, no gene assigned.
- H+ [extracellular space] + sulfate [extracellular space] ⇌ H+ [cytosol] + sulfate [cytosol]. sulfate transport in via proton symport, no gene assigned.
- ATP [cytosol] + H2O [cytosol] + Spermidine [extracellular space] → ADP [cytosol] + H+ [cytosol] + phosphate [cytosol] + Spermidine [cytosol]. spermidine transport via ABC system (EC 3.6.3.31), encoded by unknown genes and U93_RS13410 and U93_RS13405 and unknown gene and U93_RS13400 and U93_RS13395.
- H+ [extracellular space] + Succinate [extracellular space] ⇌ H+ [cytosol] + Succinate [cytosol]. succinate transport via proton symport, no gene assigned.
- Phosphoenolpyruvate [cytosol] + Sucrose [extracellular space] → Pyruvate [cytosol] + Sucrose 6-phosphate [cytosol]. sucrose transport via PEP:Pyr PTS (EC 2.7.1.69), encoded by unknown gene and U93_RS06550 and U93_RS06550 and U93_RS13320.
- H+ [extracellular space] + Thymidine [extracellular space] ⇌ H+ [cytosol] + Thymidine [cytosol]. Thymidine Transport in via Proton Symport Reversible, encoded by U93_RS10680.
- Sodium [extracellular space] + Thymidine [extracellular space] → Sodium [cytosol] + Thymidine [cytosol]. Thymidine Transport in via Sodium Symport, encoded by U93_RS09690.
- ATP [cytosol] + H2O [cytosol] + Thiamin [extracellular space] → ADP [cytosol] + H+ [cytosol] + phosphate [cytosol] + Thiamin [cytosol]. thiamine transport via ABC system, no gene assigned.
- H+ [cytosol] + Thiamin [extracellular space] ⇌ H+ [extracellular space] + Thiamin [cytosol]. Thiamine Transport in via Proton Antiport, no gene assigned.
- H+ [extracellular space] + Trimethylamine N-oxide [extracellular space] ⇌ H+ [cytosol] + Trimethylamine N-oxide [cytosol]. Trimethylamine N-oxide transport via proton symport, reversible, no gene assigned.
- H+ [extracellular space] + trimethylamine [extracellular space] ⇌ H+ [cytosol] + trimethylamine [cytosol]. Trimethylamine transport via proton symport, reversible, no gene assigned.
- Phosphoenolpyruvate [cytosol] + Trehalose [extracellular space] → Pyruvate [cytosol] + alpha,alpha-Trehalose 6-phosphate [cytosol]. trehalose transport via PEP:Pyr PTS (EC 2.7.1.69), encoded by unknown gene and U93_RS10345 and U93_RS10345 and U93_RS13320.
- H+ [extracellular space] + uracil [extracellular space] → H+ [cytosol] + uracil [cytosol]. uracil transport in via proton symport, encoded by U93_RS13890.
- Urea [extracellular space] ⇌ Urea [cytosol]. Urea Transport via Facilitate Diffusion, encoded by U93_RS06100.
- H+ [extracellular space] + Uridine [extracellular space] ⇌ H+ [cytosol] + Uridine [cytosol]. Uridine Transport in via Proton Symport Reversible, encoded by U93_RS10680.
- Sodium [extracellular space] + Uridine [extracellular space] → Sodium [cytosol] + Uridine [cytosol]. Uridine Transport in via Sodium Symport, encoded by U93_RS09690.
- H+ [extracellular space] + L-valine [extracellular space] ⇌ H+ [cytosol] + L-valine [cytosol]. L-valine reversible transport via proton symport, encoded by U93_RS14925 or U93_RS09655 or U93_RS09070.
- Sodium [extracellular space] + L-valine [extracellular space] → Sodium [cytosol] + L-valine [cytosol]. L-Valine Transport in via Sodium Symport, encoded by 1158492.3.2188_27.peg.
- H+ [extracellular space] + Xanthine [extracellular space] → H+ [cytosol] + Xanthine [cytosol]. xanthine transport in via proton symport, encoded by 1158492.3.1228.peg.
- ATP [cytosol] + H2O [cytosol] + Zinc [extracellular space] → ADP [cytosol] + H+ [cytosol] + phosphate [cytosol] + Zinc [cytosol]. zinc transport via ABC system (EC 3.6.3.5), encoded by unknown gene and U93_RS15630 and U93_RS15635.
- L-glutamate [extracellular space] + Sodium [extracellular space] → L-glutamate [cytosol] + Sodium [cytosol]. Major Facilitator (Mfs) Tcdb:2.A.18.6.3, encoded by U93_RS06385.
- formaldehyde [extracellular space] ⇌ formaldehyde [cytosol]. Free Diffusion, no gene assigned.
- Chloride [extracellular space] ⇌ Chloride [cytosol]. Major Facilitator(MFS) TCDB:2.A.1.14.6, no gene assigned.
- Adenosylcobalamin [extracellular space] + ATP [cytosol] + H2O [cytosol] → Adenosylcobalamin [cytosol] + ADP [cytosol] + H+ [cytosol] + phosphate [cytosol]. Adenosylcobalamin transport via ABC system, encoded by 1158492.3.1426_55.peg or 1158492.3.316_55.peg.
- Adenosylcobalamin [cytosol] → Adenosylcobalamin [extracellular space]. Release of B12 by SIMPle Diffusion, no gene assigned.
- ATP [cytosol] + Cob(I)alamin [extracellular space] + H2O [cytosol] → ADP [cytosol] + Cob(I)alamin [cytosol] + H+ [cytosol] + phosphate [cytosol]. Cob(1)alamin transport via ABC system (EC 3.6.3.33), no gene assigned.
- Cob(I)alamin [cytosol] → Cob(I)alamin [extracellular space]. Cobalamin secretion, no gene assigned.
- ATP [cytosol] + Cu2+ [extracellular space] + H2O [cytosol] → ADP [cytosol] + Cu2+ [cytosol] + H+ [cytosol] + phosphate [cytosol]. Copper transport via ABC system (EC 3.6.3.4), encoded by U93_RS07430.
- ATP [cytosol] + Cu2+ [cytosol] + H2O [cytosol] → ADP [cytosol] + Cu2+ [extracellular space] + H+ [cytosol] + phosphate [cytosol]. Copper export via ATPase (EC 3.6.3, 3.6.3.4), encoded by U93_RS07430.
- ATP [cytosol] + H2O [cytosol] + potassium [extracellular space] → ADP [cytosol] + H+ [extracellular space] + potassium [cytosol] + phosphate [cytosol]. H+/K+ Gastric/Non-Gastric P-ATPase And ABC ATPase (EC 3.6.3.10, 3.6.3.12), encoded by (U93_RS08540 or U93_RS05075) or (U93_RS05080 or U93_RS08535) or (U93_RS05070 or U93_RS08545).
- potassium [extracellular space] ⇌ potassium [cytosol]. potassium transport via uniport reversible (facilitated diffusion), no gene assigned.
- H+ [extracellular space] + potassium [cytosol] → H+ [cytosol] + potassium [extracellular space]. potassium proton antiporter irreversible, encoded by U93_RS13340.
- potassium [cytosol] + Ammonium [extracellular space] → potassium [extracellular space] + Ammonium [cytosol]. ammonium transport out via K+ antiport, encoded by U93_RS04885.
- ATP [cytosol] + H2O [cytosol] + magnesium [extracellular space] → ADP [cytosol] + H+ [cytosol] + magnesium [cytosol] + phosphate [cytosol]. magnesium transport via ABC system (EC 3.6.3.2), no gene assigned.
- magnesium [cytosol] ⇌ magnesium [extracellular space]. magnesium transport in/out via permease (no H+), encoded by U93_RS06395 or U93_RS06545.
- ATP [cytosol] + H2O [cytosol] + D-ribose [cytosol] → ADP [cytosol] + H+ [cytosol] + phosphate [cytosol] + D-ribose [extracellular space]. D-ribose transport out via ABC system, encoded by U93_RS09480 and unknown genes.
- ATP [cytosol] + H2O [cytosol] + D-ribose [extracellular space] → ADP [cytosol] + H+ [cytosol] + phosphate [cytosol] + D-ribose [cytosol]. D-ribose transport via ABC system (EC 3.6.3.17), encoded by (U93_RS09480 and unknown genes or U93_RS09485.